Starch and sucrose metabolism in Fragaria vesca
Subsystem of Fragaria_vesca_SEED_model (dengxiao01/model_contorl), a genome-scale metabolic model of Fragaria vesca. It holds 10 reactions and 24 genes.
The model file names no subsystems; reactions are grouped by the subsystem or pathway that their identifiers have in BiGG, VMH, KEGG or MetaCyc, so a group may be only a fragment of its pathway.

- H+ + UDPglucuronate => CO2 + UDP-xylose in the cytosol_0. UDP D glucuronate carboxy lyase UDP D xylose forming (EC 4.1.1.35), encoded by mrna26639.1-v1.0-hybrid or mrna06827.1-v1.0-hybrid or mrna14468.1-v1.0-hybrid or mrna18185.1-v1.0-hybrid or mrna10606.1-v1.0-hybrid.
- H2O + Sucrose => ALPHA-D-GLUCOSE + FRUCTOSE in the stroma_0. sucrose alpha glucohydrolase d0 (EC 3.2.1.20, 3.2.1.26, 3.2.1.48), encoded by mrna22002.1-v1.0-hybrid or mrna07792.1-v1.0-hybrid or mrna05019.1-v1.0-hybrid or mrna18695.1-v1.0-hybrid or mrna07379.1-v1.0-hybrid or mrna00239.1-v1.0-hybrid.
- ATP + FRUCTOSE => ADP + H+ + 6-O-phosphonato-beta-D-fructofuranose in the stroma_0. ATP:D-fructose 6-phosphotransferase (EC 2.7.1.1, 2.7.1.4), encoded by mrna31198.1-v1.0-hybrid or mrna21673.1-v1.0-hybrid or mrna21131.1-v1.0-hybrid or mrna17944.1-v1.0-hybrid or mrna07640.1-v1.0-hybrid or mrna19426.1-v1.0-hybrid.
- H2O + Sucrose => ALPHA-D-GLUCOSE + FRUCTOSE in the mitochondria_0. sucrose alpha glucohydrolase m0 (EC 3.2.1.20, 3.2.1.26, 3.2.1.48), encoded by mrna22002.1-v1.0-hybrid or mrna07792.1-v1.0-hybrid or mrna05019.1-v1.0-hybrid or mrna18695.1-v1.0-hybrid or mrna07379.1-v1.0-hybrid or mrna00239.1-v1.0-hybrid.
- ATP + FRUCTOSE => ADP + H+ + 6-O-phosphonato-beta-D-fructofuranose in the mitochondria_0. ATP:D-fructose 6-phosphotransferase (EC 2.7.1.1, 2.7.1.4), encoded by mrna25718.1-v1.0-hybrid or mrna11313.1-v1.0-hybrid.
- H2O + Sucrose => ALPHA-D-GLUCOSE + FRUCTOSE in the nucleus_0. sucrose alpha glucohydrolase n0 (EC 3.2.1.20, 3.2.1.26, 3.2.1.48), encoded by mrna22002.1-v1.0-hybrid or mrna07792.1-v1.0-hybrid or mrna05019.1-v1.0-hybrid or mrna18695.1-v1.0-hybrid or mrna07379.1-v1.0-hybrid or mrna00239.1-v1.0-hybrid.
- H2O + 6-Phosphosucrose <=> Phosphate + Sucrose in the cytosol_0. sucrose 6F phosphate phosphohydrolase (EC 3.1.3.24), encoded by mrna18142.1-v1.0-hybrid.
- H2O + Sucrose => ALPHA-D-GLUCOSE + FRUCTOSE in the cytosol_0. sucrose alpha glucohydrolase (EC 3.2.1.20, 3.2.1.26, 3.2.1.48), encoded by mrna22002.1-v1.0-hybrid or mrna07792.1-v1.0-hybrid or mrna05019.1-v1.0-hybrid or mrna18695.1-v1.0-hybrid or mrna07379.1-v1.0-hybrid or mrna00239.1-v1.0-hybrid.
- ATP + FRUCTOSE => ADP + H+ + 6-O-phosphonato-beta-D-fructofuranose in the cytosol_0. ATP:D-fructose 6-phosphotransferase (EC 2.7.1.1, 2.7.1.4), encoded by mrna31198.1-v1.0-hybrid or mrna21673.1-v1.0-hybrid or mrna21131.1-v1.0-hybrid or mrna17944.1-v1.0-hybrid or mrna07640.1-v1.0-hybrid or mrna19426.1-v1.0-hybrid.
- UDP-glucose + 6-O-phosphonato-beta-D-fructofuranose <=> UDP + 6-Phosphosucrose in the cytosol_0. UDP glucose D fructose 6 phosphate 2 alpha D glucosyltransferase (EC 2.4.1.14), encoded by mrna31164.1-v1.0-hybrid or mrna31122.1-v1.0-hybrid or mrna11606.1-v1.0-hybrid or mrna06523.1-v1.0-hybrid.

Genes: mrna18142.1-v1.0-hybrid, mrna26639.1-v1.0-hybrid, mrna06827.1-v1.0-hybrid, mrna14468.1-v1.0-hybrid, mrna18185.1-v1.0-hybrid, mrna10606.1-v1.0-hybrid, mrna31164.1-v1.0-hybrid, mrna31122.1-v1.0-hybrid, mrna11606.1-v1.0-hybrid, mrna06523.1-v1.0-hybrid, mrna22002.1-v1.0-hybrid, mrna07792.1-v1.0-hybrid, mrna05019.1-v1.0-hybrid, mrna18695.1-v1.0-hybrid, mrna07379.1-v1.0-hybrid, mrna00239.1-v1.0-hybrid, mrna31198.1-v1.0-hybrid, mrna21673.1-v1.0-hybrid, mrna21131.1-v1.0-hybrid, mrna17944.1-v1.0-hybrid, mrna07640.1-v1.0-hybrid, mrna19426.1-v1.0-hybrid, mrna25718.1-v1.0-hybrid, mrna11313.1-v1.0-hybrid